# Glycerophospholipid metabolism - Chlamydia trachomatis D/UW-3/CX
KEGG pathway ctr00564
Organism: Chlamydia trachomatis D/UW-3/CX (Prokaryotes > Bacteria > Chlamydiota > Chlamydia)
Projected from a reference pathway through KEGG orthologs, so not all of it need apply to this organism.
Class: Metabolism > Lipid metabolism

Phosphatidylethanolamine (PE) biosynthesis, PA => PS => PE (module M00093, complete in this genome):
1) Phosphatidate => CDP-diacylglycerol. CTP + Phosphatidate <=> Diphosphate + CDP-diacylglycerol (R01799, EC 2.7.7.41). Catalysed by phosphatidate cytidylyltransferase: cdsA (CT_451).
2) CDP-diacylglycerol => Phosphatidylserine. CDP-diacylglycerol + L-Serine <=> CMP + Phosphatidylserine (R01800, EC 2.7.8.8). Catalysed by CDP-diacylglycerol---serine O-phosphatidyltransferase: pssA (CT_826).
3) Phosphatidylserine => Phosphatidylethanolamine. Phosphatidylserine <=> Phosphatidylethanolamine + CO2 (R02055, EC 4.1.1.65). Catalysed by phosphatidylserine decarboxylase: psdD (CT_699).

Further reactions:
  sn-Glycerol 3-phosphate <=> Glycerone phosphate. sn-Glycerol 3-phosphate + NAD+ <=> Glycerone phosphate + NADH + H+ (R00842, EC 1.1.1.94). Catalysed by glycerol-3-phosphate dehydrogenase (NAD(P)+): gpdA (CT_714).
  1-Acyl-sn-glycerol 3-phosphate => Phosphatidate. Phosphatidate + CoA <=> 1-Acyl-sn-glycerol 3-phosphate + Acyl-CoA (R02241, EC 2.3.1.51). Catalysed by 1-acyl-sn-glycerol-3-phosphate acyltransferase: plsC (CT_453), CT_775.
  sn-Glycerol 3-phosphate <=> Glycerone phosphate. sn-Glycerol 3-phosphate + NADP+ <=> Glycerone phosphate + NADPH + H+ (R00844, EC 1.1.1.94). Catalysed by glycerol-3-phosphate dehydrogenase (NAD(P)+): gpdA.
  sn-Glycerol 3-phosphate => 1-Acyl-sn-glycerol 3-phosphate. sn-Glycerol 3-phosphate + Acyl-CoA <=> 1-Acyl-sn-glycerol 3-phosphate + CoA (R00851, EC 2.3.1.15). Catalysed by glycerol-3-phosphate O-acyltransferase: plsB (CT_807).
  CDP-diacylglycerol => Phosphatidylglycerophosphate. CDP-diacylglycerol + sn-Glycerol 3-phosphate <=> CMP + Phosphatidylglycerophosphate (R01801, EC 2.7.8.5). Catalysed by CDP-diacylglycerol---glycerol-3-phosphate 3-phosphatidyltransferase: CT_496, pgsA_2 (CT_797).

Modules complete in this genome:
  Phosphatidylethanolamine (PE) biosynthesis, PA => PS => PE (M00093)
